One subsystem of Path2Models BMID000000141122, a genome-scale metabolic model of Brucella canis HSK A52141: 3 reactions and 5 genes.
The model assigns no subsystems; reactions are grouped by the KEGG pathway of their KEGG reaction, so a group may be only a fragment of its pathway. Arrows are two-way because the pipeline did not curate directions.

- chorismate(2-) <=> isochorismate(2-) in the intracellular. chorismate hydroxymutase (EC 5.4.4.2, 5.4.99.6), encoded by BCA52141_II1213 or MetaCyc_GJV1_2952_MONOMER or MetaCyc_GJV1_2953_MONOMER. KEGG R01717.
- H2O + isochorismate(2-) <=> 2,3-dihydroxy-2,3-dihydrobenzoate + pyruvate in the intracellular. Isochorismate pyruvate-hydrolase (EC 3.3.2.1), encoded by BCA52141_II1217. KEGG R03037.
- H(+) + NADH(2-) + 2,3-dihydroxybenzoate <=> 2,3-dihydroxy-2,3-dihydrobenzoate + NAD(+) in the intracellular. 2,3-dihydro-2,3-dihydroxybenzoate:NAD+ oxidoreductase (EC 1.3.1.28), encoded by BCA52141_II1219. KEGG R01505.

Subsystem: Biosynthesis of siderophore group nonribosomal peptides